SRR9220193.asm1 (Gibbons-Lab/2021_microbiome_course_data): Anaplerotic Reactions
Organism: an organism or community that the file does not name
4 reactions and 3 genes.
The model file names no subsystems; reactions are grouped by the subsystem or pathway that their identifiers have in BiGG, VMH, KEGG or MetaCyc, so a group may be only a fragment of its pathway.

- L-Malate + NAD+ -> CO2 + NADH + Pyruvate in the cytosol. Malic enzyme (NAD) (EC 1.1.1.38, 1.1.1.39), encoded by k141_86_67.
- L-Malate + NADP+ -> CO2 + NADPH + Pyruvate in the cytosol. Malic enzyme (NADP) (EC 1.1.1.40), encoded by k141_129_7 or k141_86_67.
- H2O + Diphosphate -> H+ + 2 Phosphate in the cytosol. Inorganic diphosphatase (EC 3.6.1.1), encoded by k141_49_35.
- H2O + Inorganic triphosphate -> H+ + Phosphate + Diphosphate in the cytosol. Inorganic triphosphatase (EC 3.6.1.25), encoded by k141_49_35.